m9-EX_glc_e:7.44Context_Model (extrevaro/e-merlin): Fatty Acid Degradation
Organism: Pseudomonas putida KT2440
3 reactions and 4 genes.
The model file names no subsystems; reactions are grouped by the subsystem or pathway that their identifiers have in BiGG, VMH, KEGG or MetaCyc, so a group may be only a fragment of its pathway.

1. Fatty acid  CoA ligase  tetradecanoate
   ATP C10H12N5O13P3 + CoA + Tetradecanoate (n-C14:0) → AMP C10H12N5O7P + Diphosphate + Tetradecanoyl-CoA (n-C14:0CoA)  (cytosol)
   Genes: PP_4549 or PP_4550

2. 3 hydroxyacyl CoA dehydratase  3 hydroxybutanoyl CoA
   (S)-3-Hydroxybutanoyl-CoA ⇌ (R)-3-Hydroxybutyryl-CoA  (cytosol)
   Genes: PP_2136

3. R hydroxy acyl CoA thioesterase  C40
   (R)-3-Hydroxybutyryl-CoA + H2O → (R)-3-Hydroxybutanoate + CoA + H+  (cytosol)
   Genes: PP_4762

Genes: PP_4549, PP_4550, PP_4762, PP_2136